BiGGr 562_61465: Nucleotide Salvage Pathway
Organism: Escherichia coli (genome 562.61465)
128 reactions and 84 genes.
The model file names no subsystems; reactions are grouped by the subsystem or pathway that their identifiers have in BiGG, VMH, KEGG or MetaCyc, so a group may be only a fragment of its pathway.

1. Ap5A hydrolase (AP5AH), EC 3.6.1.61
   P(1),P(5)-bis(5'-adenosyl) pentaphosphate(5-) + H2O => ADP(3-) + ATP(4-) + 2 hydron  (cytosol)
   Genes: HJDMNIBI_00551
   Rhea 30527

2. nucleoside-diphosphate kinase (ATP:dGDP) (NDPK5), EC 2.7.4.6
   ATP(4-) + dGDP(3-) <=> ADP(3-) + dGTP(4-)  (cytosol)
   Genes: HJDMNIBI_00960 or HJDMNIBI_03216
   Rhea 27690

3. nucleoside-diphosphate kinase (ATP:dUDP) (NDPK6), EC 2.7.4.6
   ATP(4-) + dUDP(3-) <=> ADP(3-) + dUTP(4-)  (cytosol)
   Genes: HJDMNIBI_00960 or HJDMNIBI_03216
   Rhea 28582

4. nucleoside-diphosphate kinase (ATP:dADP) (NDPK8), EC 2.7.4.6
   ATP(4-) + dADP(3-) <=> ADP(3-) + dATP(4-)  (cytosol)
   Genes: HJDMNIBI_00960 or HJDMNIBI_03216
   Rhea 27674

5. adentylate kinase (ITP) (ADK4)
   adenosine 5'-monophosphate(2-) + ITP(4-) <=> ADP(3-) + IDP(3-)  (cytosol)
   Genes: HJDMNIBI_00960
   Rhea 29867

6. UMP kinase (UMPK), EC 2.7.4.14, 2.7.4.22, 2.7.4.4
   ATP(4-) + uridine 5'-monophosphate(2-) <=> ADP(3-) + UDP(3-)  (cytosol)
   Genes: HJDMNIBI_01489 or HJDMNIBI_00664
   Rhea 24400

7. nucleoside-diphosphate kinase (ATP:dCDP) (NDPK7), EC 2.7.4.6
   ATP(4-) + dCDP(3-) <=> ADP(3-) + dCTP(4-)  (cytosol)
   Genes: HJDMNIBI_00960 or HJDMNIBI_03216
   Rhea 27678

8. adenylate kinase (ADK1), EC 2.7.4.3
   adenosine 5'-monophosphate(2-) + ATP(4-) <=> 2 ADP(3-)  (cytosol)
   Genes: HJDMNIBI_00960
   Rhea 12973

9. nucleoside-diphosphate kinase (ATP:UDP) (NDPK2), EC 2.7.4.6
   ATP(4-) + UDP(3-) <=> ADP(3-) + UTP(4-)  (cytosol)
   Genes: HJDMNIBI_00960 or HJDMNIBI_03216
   Rhea 25098

10. nucleoside-diphosphate kinase (ATP:CDP) (NDPK3), EC 2.7.4.6
   ATP(4-) + CDP(3-) <=> ADP(3-) + CTP(4-)  (cytosol)
   Genes: HJDMNIBI_03216 or HJDMNIBI_00960
   Rhea 25237

11. nucleoside-diphosphate kinase (ATP:dTDP) (NDPK4), EC 2.7.4.6
   ATP(4-) + dTDP(3-) <=> ADP(3-) + dTTP(4-)  (cytosol)
   Genes: HJDMNIBI_00960 or HJDMNIBI_03216
   Rhea 27682

12. deoxyguanylate kinase (dGMP:ATP) (DGK1), EC 2.7.4.12, 2.7.4.13, 2.7.4.8
   ATP(4-) + 2'-deoxyguanosine 5'-monophosphate(2-) <=> ADP(3-) + dGDP(3-)  (cytosol)
   Genes: HJDMNIBI_04374
   Rhea 12697

13. dTMP kinase (DTMPK), EC 2.7.4.12, 2.7.4.13, 2.7.4.9
   ATP(4-) + dTMP(2-) <=> ADP(3-) + dTDP(3-)  (cytosol)
   Genes: HJDMNIBI_01681
   Rhea 13517

14. nucleoside-diphosphate kinase (ATP:GDP) (NDPK1), EC 2.7.4.6
   ATP(4-) + GDP(3-) <=> ADP(3-) + GTP(4-)  (cytosol)
   Genes: HJDMNIBI_00960 or HJDMNIBI_03216
   Rhea 27686

15. adentylate kinase (GTP) (ADK3), EC 2.7.4.10, 2.7.4.4
   adenosine 5'-monophosphate(2-) + GTP(4-) <=> ADP(3-) + GDP(3-)  (cytosol)
   Genes: HJDMNIBI_00960
   Rhea 29863

16. cytidylate kinase (CMP) (CYTK1), EC 2.7.4.14, 2.7.4.25
   ATP(4-) + cytidine 5'-monophosphate(2-) <=> ADP(3-) + CDP(3-)  (cytosol)
   Genes: HJDMNIBI_01489
   Rhea 11600

17. cytidylate kinase (dCMP) (CYTK2), EC 2.7.4.13, 2.7.4.14, 2.7.4.25
   ATP(4-) + 2'-deoxycytosine 5'-monophosphate(2-) <=> ADP(3-) + dCDP(3-)  (cytosol)
   Genes: HJDMNIBI_01489
   Rhea 25094

18. guanylate kinase (GMP:ATP) (GK1), EC 2.7.4.8
   ATP(4-) + guanosine 5'-monophosphate(2-) <=> ADP(3-) + GDP(3-)  (cytosol)
   Genes: HJDMNIBI_04374
   Rhea 20780

19. deoxyadenylate kinase (DADK), EC 2.7.4.11, 2.7.4.13, 2.7.4.3
   ATP(4-) + 2'-deoxyadenosine 5'-monophosphate(2-) <=> ADP(3-) + dADP(3-)  (cytosol)
   Genes: HJDMNIBI_00960
   Rhea 23100

20. nucleoside-diphosphatase (GDP) (NDP3), EC 3.6.1.42, 3.6.1.5, 3.6.1.6
   GDP(3-) + H2O => guanosine 5'-monophosphate(2-) + hydron + phosphate  (cytosol)
   Genes: HJDMNIBI_01717 or HJDMNIBI_04342
   Rhea 22156

21. 5'-nucleotidase (GMP) (NTD9), EC 3.1.3.5
   guanosine 5'-monophosphate(2-) + H2O => guanosine + phosphate  (cytosol)
   Genes: HJDMNIBI_03415 or HJDMNIBI_04119 or HJDMNIBI_01724 or HJDMNIBI_01139
   Rhea 27714

22. purine-nucleoside phosphorylase (Guanosine) (PUNP3), EC 2.4.2.1, 2.4.2.15
   guanosine + phosphate <=> guanine + alpha-D-ribose 1-phosphate(2-)  (cytosol)
   Genes: HJDMNIBI_03107 or HJDMNIBI_00485
   Rhea 13233

23. guanine phosphoribosyltransferase (GUAPRT), EC 2.4.2.22, 2.4.2.7, 2.4.2.8
   guanine + 5-O-phosphonato-alpha-D-ribofuranosyl diphosphate(5-) => guanosine 5'-monophosphate(2-) + diphosphate(3-)  (cytosol)
   Genes: HJDMNIBI_00623 or HJDMNIBI_00737
   Rhea 25424

24. nicotinate-nucleotide adenylyltransferase (NNATr), EC 2.7.7.1, 2.7.7.18
   ATP(4-) + hydron + nicotinate D-ribonucleotide(2-) <=> deamido-NAD(2-) + diphosphate(3-)  (cytosol)
   Genes: HJDMNIBI_01108
   Rhea 22860

25. purine-nucleoside phosphorylase (Deoxyguanosine) (PUNP4), EC 2.4.2.1, 2.4.2.4
   2'-deoxyguanosine + phosphate <=> 2-deoxy-alpha-D-ribose 1-phosphate(2-) + guanine  (cytosol)
   Genes: HJDMNIBI_03107 or HJDMNIBI_00485
   Rhea 27738

26. thymidine phosphorylase (TMDPP), EC 2.4.2.2, 2.4.2.4
   phosphate + thymidine <=> 2-deoxy-alpha-D-ribose 1-phosphate(2-) + thymine  (cytosol)
   Genes: HJDMNIBI_00483
   Rhea 16037

27. purine-nucleoside phosphorylase (Deoxyinosine) (PUNP6), EC 2.4.2.1, 2.4.2.4
   2'-deoxyinosine + phosphate <=> 2-deoxy-alpha-D-ribose 1-phosphate(2-) + hypoxanthine  (cytosol)
   Genes: HJDMNIBI_00485 or HJDMNIBI_03107
   Rhea 27750

28. hypoxanthine phosphoribosyltransferase (Hypoxanthine) (HXPRT), EC 2.4.2.8
   hypoxanthine + 5-O-phosphonato-alpha-D-ribofuranosyl diphosphate(5-) => IMP(2-) + diphosphate(3-)  (cytosol)
   Genes: HJDMNIBI_00737 or HJDMNIBI_00623
   Rhea 17973

29. 5'-nucleotidase (IMP) (NTD11), EC 3.1.3.5, 3.1.3.99
   H2O + IMP(2-) => inosine + phosphate  (cytosol)
   Genes: HJDMNIBI_03415 or HJDMNIBI_04119
   Rhea 27718

30. purine-nucleoside phosphorylase (Inosine) (PUNP5), EC 2.4.2.1, 2.4.2.15
   inosine + phosphate <=> hypoxanthine + alpha-D-ribose 1-phosphate(2-)  (cytosol)
   Genes: HJDMNIBI_03107 or HJDMNIBI_00485
   Rhea 27646

31. hypoxanthine dehydrogenase (HXAND), EC 1.17.1.4
   H2O + hypoxanthine + NAD(1-) => hydron + NADH(2-) + 7H-xanthine  (cytosol)
   Genes: HJDMNIBI_03552 and HJDMNIBI_03553 and HJDMNIBI_03554

32. Adenosine deaminase (ADA), EC 3.5.4.4
   adenosine + H2O + hydron => inosine + ammonium  (cytosol)
   Genes: HJDMNIBI_02291
   Rhea 24408

33. insosine kinase (INSK), EC 2.7.1.73
   ATP(4-) + inosine => ADP(3-) + hydron + IMP(2-)  (cytosol)
   Genes: HJDMNIBI_00963
   Rhea 21140

34. Deoxyadenosine deaminase (DADA), EC 3.5.4.4
   2'-deoxyadenosine + H2O + hydron => 2'-deoxyinosine + ammonium  (cytosol)
   Genes: HJDMNIBI_02291
   Rhea 28190

35. adenine deaminase (ADD), EC 3.5.4.2
   adenine + H2O + hydron => hypoxanthine + ammonium  (cytosol)
   Genes: HJDMNIBI_04404
   Rhea 23688

36. cytidine deaminase (CYTD), EC 3.5.4.5
   cytidine + H2O + hydron => ammonium + uridine  (cytosol)
   Genes: HJDMNIBI_02853
   Rhea 16069

37. pyrimidine-nucleoside phosphorylase (uracil) (PYNP2r), EC 2.4.2.2, 2.4.2.3
   phosphate + uridine <=> alpha-D-ribose 1-phosphate(2-) + uracil  (cytosol)
   Genes: HJDMNIBI_04564
   Rhea 24388

38. purine-nucleoside phosphorylase (Adenosine) (PUNP1), EC 2.4.2.1
   adenosine + phosphate <=> adenine + alpha-D-ribose 1-phosphate(2-)  (cytosol)
   Genes: HJDMNIBI_00485
   Rhea 27642

39. adenine phosphoribosyltransferase (ADPT), EC 2.4.2.7, 2.4.2.8
   adenine + 5-O-phosphonato-alpha-D-ribofuranosyl diphosphate(5-) => adenosine 5'-monophosphate(2-) + diphosphate(3-)  (cytosol)
   Genes: HJDMNIBI_00955
   Rhea 16609

40. 5'-nucleotidase (AMP) (NTD7), EC 3.1.3.5
   adenosine 5'-monophosphate(2-) + H2O => adenosine + phosphate  (cytosol)
   Genes: HJDMNIBI_03415 or HJDMNIBI_01724 or HJDMNIBI_04119 or HJDMNIBI_01139
   Rhea 29375

41. adenosine kinase (ADNK1), EC 2.7.1.20, 2.7.1.74
   adenosine + ATP(4-) => ADP(3-) + adenosine 5'-monophosphate(2-) + hydron  (cytosol)
   Genes: HJDMNIBI_00960
   Rhea 20824

42. AMP nucleosidase (AMPN), EC 3.2.2.4
   adenosine 5'-monophosphate(2-) + H2O => adenine + D-ribofuranose 5-phosphate(2-)  (cytosol)
   Genes: HJDMNIBI_02674
   Rhea 20129

43. deoxycytidine deaminase (DCYTD), EC 3.5.4.5
   2'-deoxycytidine + H2O + hydron => 2'-deoxyuridine + ammonium  (cytosol)
   Genes: HJDMNIBI_02853
   Rhea 13433

44. deoxyuridine kinase (ATP:Deoxyuridine) (DURIK1), EC 2.7.1.145, 2.7.1.21
   ATP(4-) + 2'-deoxyuridine => ADP(3-) + dUMP(2-) + hydron  (cytosol)
   Genes: HJDMNIBI_01892
   Rhea 28206

45. thymidylate synthase (TMDS), EC 2.1.1.45
   dUMP(2-) + (6R)-5,10-methylenetetrahydrofolate(2-) => dihydrofolate(2-) + dTMP(2-)  (cytosol)
   Genes: HJDMNIBI_03499
   Rhea 12104

46. 5'-nucleotidase (dTMP) (NTD5), EC 3.1.3.35, 3.1.3.5, 3.1.3.89
   dTMP(2-) + H2O => phosphate + thymidine  (cytosol)
   Genes: HJDMNIBI_03415 or HJDMNIBI_00474 or HJDMNIBI_03003 or HJDMNIBI_01724
   Rhea 11080

47. thymidine kinase (ATP:thymidine) (TMDK1), EC 2.7.1.145, 2.7.1.21
   ATP(4-) + thymidine => ADP(3-) + dTMP(2-) + hydron  (cytosol)
   Genes: HJDMNIBI_01892
   Rhea 19129

48. dCTP deaminase (DCTPD), EC 3.5.4.13
   dCTP(4-) + H2O + hydron => dUTP(4-) + ammonium  (cytosol)
   Genes: HJDMNIBI_02778
   Rhea 22680

49. dUTP diphosphatase (DUTPDP), EC 3.6.1.-, 3.6.1.23, 3.6.1.9
   dUTP(4-) + H2O => dUMP(2-) + hydron + diphosphate(3-)  (cytosol)
   Genes: HJDMNIBI_04366 or HJDMNIBI_02961
   Rhea 10248

50. 5'-nucleotidase (dUMP) (NTD1), EC 3.1.3.5, 3.1.3.89
   dUMP(2-) + H2O => 2'-deoxyuridine + phosphate  (cytosol)
   Genes: HJDMNIBI_03415 or HJDMNIBI_00474 or HJDMNIBI_03003 or HJDMNIBI_01724
   Rhea 29355

51. Cytosine deaminase (CSND), EC 3.5.4.1
   cytosine + H2O + hydron => ammonium + uracil  (cytosol)
   Genes: HJDMNIBI_00831
   Rhea 20605

52. uracil phosphoribosyltransferase (UPPRT), EC 2.4.2.9
   5-O-phosphonato-alpha-D-ribofuranosyl diphosphate(5-) + uracil => diphosphate(3-) + uridine 5'-monophosphate(2-)  (cytosol)
   Genes: HJDMNIBI_03195
   Rhea 13017

53. 5'-nucleotidase (UMP) (NTD2), EC 3.1.3.5
   H2O + uridine 5'-monophosphate(2-) => phosphate + uridine  (cytosol)
   Genes: HJDMNIBI_03415 or HJDMNIBI_00474 or HJDMNIBI_01139
   Rhea 29359

54. uridine kinase (GTP:Uridine) (URIK2), EC 2.7.1.48
   GTP(4-) + uridine => GDP(3-) + hydron + uridine 5'-monophosphate(2-)  (cytosol)
   Genes: HJDMNIBI_02779
   Rhea 27650

55. Pyruvate Kinase (Anaerobic, GTP forming) (PYK3), EC 2.7.1.40
   GDP(3-) + hydron + phosphonatoenolpyruvate => GTP(4-) + pyruvate  (cytosol)
   Genes: HJDMNIBI_02533
   Rhea 30295

56. Nucleoside triphosphate tripolyhydrolase (NTPTP2)
   GTP(4-) + H2O => guanosine + triphosphate(4-)  (cytosol)
   Genes: HJDMNIBI_00654
   Rhea 30559

57. guanosine kinase (GSNK), EC 2.7.1.73
   ATP(4-) + guanosine => ADP(3-) + guanosine 5'-monophosphate(2-) + hydron  (cytosol)
   Genes: HJDMNIBI_00963
   Rhea 27710

58. dihydrouracil dehydrogenase (NAD) (DURADx), EC 1.3.1.1
   5,6-dihydrouracil + NAD(1-) <=> hydron + NADH(2-) + uracil  (cytosol)
   Genes: HJDMNIBI_02857 and HJDMNIBI_02856
   Rhea 20189

59. 3-aminoacrylate hydrolase (3AMACHYD), EC 3.5.1.-
   (Z)-3-aminoacrylate + H2O + hydron => 3-oxopropanoate + ammonium  (cytosol)
   Genes: HJDMNIBI_01590
   Rhea 34947

60. malonic semialdehyde reductase (MSAR), EC 1.1.1.-, 1.1.1.298
   hydron + 3-oxopropanoate + NADPH(4-) => 3-hydroxypropionate + NADP(3-)  (cytosol)
   Genes: HJDMNIBI_01589 or HJDMNIBI_02175
   Rhea 26438

61. Pyruvate Kinase (Anaerobic, CTP forming) (PYK4), EC 2.7.1.40
   CDP(3-) + hydron + phosphonatoenolpyruvate => CTP(4-) + pyruvate  (cytosol)
   Genes: HJDMNIBI_02533
   Rhea 56952

62. Nucleoside triphosphate pyrophosphorylase (ctp) (NTPP4), EC 3.6.1.65, 3.6.1.8, 3.6.1.9
   CTP(4-) + H2O => cytidine 5'-monophosphate(2-) + hydron + diphosphate(3-)  (cytosol)
   Genes: HJDMNIBI_02432 or HJDMNIBI_03453
   Rhea 27762

63. 5'-nucleotidase (CMP) (NTD4), EC 3.1.3.5, 3.1.3.91
   cytidine 5'-monophosphate(2-) + H2O => cytidine + phosphate  (cytosol)
   Genes: HJDMNIBI_03415 or HJDMNIBI_01139
   Rhea 29367

64. cytidine kinase (ATP) (CYTDK1), EC 2.7.1.213, 2.7.1.48
   ATP(4-) + cytidine => ADP(3-) + cytidine 5'-monophosphate(2-) + hydron  (cytosol)
   Genes: HJDMNIBI_02779
   Rhea 24674

65. CMP nucleosidase (CMPN), EC 3.2.2.10
   cytidine 5'-monophosphate(2-) + H2O => cytosine + D-ribofuranose 5-phosphate(2-)  (cytosol)
   Rhea 30075

66. Ap4A synthetase (AP4AS), EC 2.7.7
   2 ATP(4-) + hydron => P(1),P(4)-bis(5'-adenosyl) tetraphosphate(4-) + diphosphate(3-)  (cytosol)
   Genes: HJDMNIBI_00256
   Rhea 34935

67. Ap4A hydrolase (AP4AH), EC 3.6.1.41
   P(1),P(4)-bis(5'-adenosyl) tetraphosphate(4-) + H2O => 2 ADP(3-) + 2 hydron  (cytosol)
   Genes: HJDMNIBI_00551
   Rhea 24252

68. Pyruvate Kinase (Anaerobic, UTP forming) (PYK2), EC 2.7.1.40
   hydron + phosphonatoenolpyruvate + UDP(3-) => pyruvate + UTP(4-)  (cytosol)
   Genes: HJDMNIBI_02533
   Rhea 56948

69. Nucleoside triphosphate pyrophosphorylase (utp) (NTPP8), EC 3.6.1.8, 3.6.1.9
   H2O + UTP(4-) => hydron + diphosphate(3-) + uridine 5'-monophosphate(2-)  (cytosol)
   Genes: HJDMNIBI_03453 or HJDMNIBI_03971
   Rhea 29395

70. Pyruvate Kinase (Anaerobic, dTTP forming) (PYK6)
   dTDP(3-) + hydron + phosphonatoenolpyruvate => dTTP(4-) + pyruvate  (cytosol)
   Genes: HJDMNIBI_02533

71. Nucleoside triphosphate pyrophosphorylase (dttp) (NTPP7), EC 3.6.1.19, 3.6.1.9
   dTTP(4-) + H2O => dTMP(2-) + hydron + diphosphate(3-)  (cytosol)
   Genes: HJDMNIBI_03453 or HJDMNIBI_02961 or HJDMNIBI_03971
   Rhea 28534

72. pyrimidine oxygenase (PYROX)
   hydron + NADH(2-) + dioxygen + uracil => NAD(1-) + ureidoperacrylic acid  (cytosol)
   Genes: HJDMNIBI_01588 and HJDMNIBI_01593

73. xanthine dehydrogenase (XAND), EC 1.17.1.4
   H2O + NAD(1-) + 7H-xanthine => hydron + NADH(2-) + 7H-purine-2,6,8-triol  (cytosol)
   Genes: HJDMNIBI_03552 and HJDMNIBI_03553 and HJDMNIBI_03554

74. dATP amine hydrolysis (spontaneous) (DATPHs)
   dATP(4-) + H2O + hydron => dITP(4-) + ammonium  (cytosol)
   Genes: none (spontaneous)

75. Nucleoside triphosphate pyrophosphorylase (ditp) (NTPP10), EC 3.6.1.-, 3.6.1.66
   dITP(4-) + H2O => 2'-deoxyinosine 5'-phosphate(2-) + hydron + diphosphate(3-)  (cytosol)
   Genes: HJDMNIBI_03636
   Rhea 28342

76. 5'-nucleotidase (dIMP) (NTD12)
   2'-deoxyinosine 5'-phosphate(2-) + H2O => 2'-deoxyinosine + phosphate  (cytosol)
   Genes: HJDMNIBI_03415 or HJDMNIBI_03003 or HJDMNIBI_04119 or HJDMNIBI_01724
   Rhea 29383

77. ATP amine hydrolysis (spontaneous) (ATPHs), EC 3.5.4.17, 3.5.4.18
   ATP(4-) + H2O + hydron => ITP(4-) + ammonium  (cytosol)
   Genes: none (spontaneous)
   Rhea 13037

78. nucleoside-triphosphatase (ITP) (NTP10), EC 3.6.1, 3.6.1.5
   H2O + ITP(4-) => hydron + IDP(3-) + phosphate  (cytosol)
   Genes: HJDMNIBI_00290 or HJDMNIBI_00496
   Rhea 28330

79. GTP amine hydrolysis (spontaneous) (GTPHs)
   GTP(4-) + H2O + hydron => ammonium + XTP(4-)  (cytosol)
   Genes: none (spontaneous)

80. nucleoside-triphosphatase (XTP) (NTP12), EC 3.6.1
   H2O + XTP(4-) => hydron + phosphate + XDP(3-)  (cytosol)
   Genes: HJDMNIBI_00496
   Rhea 28406

81. carbamate deaminase (CBMD), EC 3.5.1.110, 4.2.1.104
   carbamate + 2 hydron => CO2 + ammonium  (cytosol)
   Genes: none (spontaneous)
   Rhea 15649

82. nucleoside-triphosphatase (dITP) (NTP11)
   dITP(4-) + H2O => 2'-deoxyinosine 5'-diphosphate(3-) + hydron + phosphate  (cytosol)
   Genes: HJDMNIBI_00496
   Rhea 30859

83. peroxyaminoacrylate reductase (POAACR)
   NADH(2-) + (Z)-3-aminoperacrylic acid => (Z)-3-aminoacrylate + H2O + NAD(1-)  (cytosol)
   Genes: HJDMNIBI_01591

84. peroxyureidoacrylate hydrolase (URACPAH), EC 3.5.1.110
   H2O + ureidoperacrylic acid => carbamate + hydron + (Z)-3-aminoperacrylic acid  (cytosol)
   Genes: HJDMNIBI_01592

85. nucleoside-triphosphatase (CTP) (NTP5), EC 3.6.1.15, 3.6.1.5
   CTP(4-) + H2O => CDP(3-) + hydron + phosphate  (cytosol)
   Genes: HJDMNIBI_00290
   Rhea 29387

86. nucleoside-diphosphatase (CDP) (CDPPH), EC 3.6.1.5, 3.6.1.6
   CDP(3-) + H2O => cytidine 5'-monophosphate(2-) + hydron + phosphate  (cytosol)
   Genes: HJDMNIBI_04342
   Rhea 64880

87. nucleoside-triphosphatase (GTP) (NTP3), EC 3.6.1.15, 3.6.1.5, 3.6.5.1
   GTP(4-) + H2O => GDP(3-) + hydron + phosphate  (cytosol)
   Genes: HJDMNIBI_00290 or HJDMNIBI_00450 or HJDMNIBI_03397 or HJDMNIBI_03603 or HJDMNIBI_02884 or HJDMNIBI_04317 or HJDMNIBI_00302
   Rhea 19669

88. diguanylate cyclase (DGUNC)
   2 GTP(4-) => c-di-GMP(2-) + 2 diphosphate(3-)  (cytosol)
   Genes: HJDMNIBI_02001 or HJDMNIBI_02471 or HJDMNIBI_02171 or HJDMNIBI_01612 or HJDMNIBI_02123 or (HJDMNIBI_02780 and HJDMNIBI_00874 and HJDMNIBI_02640)
   Rhea 24898

89. purine-nucleoside phosphorylase (Xanthosine) (PUNP7), EC 2.4.2.-, 2.4.2.1
   phosphate + xanthosine <=> alpha-D-ribose 1-phosphate(2-) + 7H-xanthine  (cytosol)
   Genes: HJDMNIBI_03107

90. xanthine phosphoribosyltransferase (XPPT), EC 2.4.2.22, 2.4.2.8
   5-O-phosphonato-alpha-D-ribofuranosyl diphosphate(5-) + 7H-xanthine => diphosphate(3-) + 5'-xanthylate(2-)  (cytosol)
   Genes: HJDMNIBI_00737

91. 5'-nucleotidase (XMP) (NTD10), EC 3.1.3.5
   H2O + 5'-xanthylate(2-) => phosphate + xanthosine  (cytosol)
   Genes: HJDMNIBI_03415
   Rhea 28530

92. Xanthosine hydrolase (XTSNH), EC 3.2.2.1
   H2O + xanthosine => D-ribofuranose + 7H-xanthine  (cytosol)
   Genes: HJDMNIBI_00531

93. Inosine hydrolase (INSH), EC 3.2.2.1, 3.2.2.2, 3.2.2.8
   H2O + inosine => hypoxanthine + D-ribofuranose  (cytosol)
   Genes: HJDMNIBI_00531
   Rhea 16657

94. Nucleoside triphosphate pyrophosphorylase (dctp) (NTPP3), EC 3.6.1.12, 3.6.1.65, 3.6.1.9
   dCTP(4-) + H2O => 2'-deoxycytosine 5'-monophosphate(2-) + hydron + diphosphate(3-)  (cytosol)
   Genes: HJDMNIBI_02961 or HJDMNIBI_03453 or HJDMNIBI_02432
   Rhea 22636

95. 5'-nucleotidase (dCMP) (NTD3), EC 3.1.3.5, 3.1.3.89
   2'-deoxycytosine 5'-monophosphate(2-) + H2O => 2'-deoxycytidine + phosphate  (cytosol)
   Genes: HJDMNIBI_03415 or HJDMNIBI_03003 or HJDMNIBI_01724
   Rhea 29363

96. nucleoside-diphosphatase (UDP) (NDP7), EC 3.1.3.2, 3.6.1.5, 3.6.1.6
   H2O + UDP(3-) => hydron + phosphate + uridine 5'-monophosphate(2-)  (cytosol)
   Genes: HJDMNIBI_04342
   Rhea 64876

97. Nucleoside triphosphate pyrophosphorylase (datp) (NTPP5), EC 3.6.1.19, 3.6.1.9
   dATP(4-) + H2O => 2'-deoxyadenosine 5'-monophosphate(2-) + hydron + diphosphate(3-)  (cytosol)
   Genes: HJDMNIBI_02544 or HJDMNIBI_03453
   Rhea 28334

98. 5'-nucleotidase (dAMP) (NTD6), EC 3.1.3.5, 3.1.3.89
   2'-deoxyadenosine 5'-monophosphate(2-) + H2O => 2'-deoxyadenosine + phosphate  (cytosol)
   Genes: HJDMNIBI_03415 or HJDMNIBI_03003 or HJDMNIBI_01724
   Rhea 29371

99. Nucleoside triphosphate pyrophosphorylase (dgtp) (NTPP1), EC 3.6.1.-, 3.6.1.19, 3.6.1.9
   dGTP(4-) + H2O => 2'-deoxyguanosine 5'-monophosphate(2-) + hydron + diphosphate(3-)  (cytosol)
   Genes: HJDMNIBI_00599 or HJDMNIBI_03453
   Rhea 28362

100. 5'-nucleotidase (dGMP) (NTD8), EC 3.1.3.5, 3.1.3.89
   2'-deoxyguanosine 5'-monophosphate(2-) + H2O => 2'-deoxyguanosine + phosphate  (cytosol)
   Genes: HJDMNIBI_03415 or HJDMNIBI_03003 or HJDMNIBI_04119 or HJDMNIBI_01724
   Rhea 29379

101. Nucleoside triphosphate tripolyhydrolase (NTPTP1), EC 3.1.5.1
   dGTP(4-) + H2O => 2'-deoxyguanosine + triphosphate(4-)  (cytosol)
   Genes: HJDMNIBI_00654
   Rhea 15193

102. Nucleoside triphosphate pyrophosphorylase (atp) (NTPP6), EC 3.6.1.8, 3.6.1.9
   ATP(4-) + H2O => adenosine 5'-monophosphate(2-) + hydron + diphosphate(3-)  (cytosol)
   Genes: HJDMNIBI_03453 or HJDMNIBI_01484
   Rhea 14245

103. adenylate cyclase (ADNCYC), EC 4.6.1.1
   ATP(4-) => 3',5'-cyclic AMP(1-) + diphosphate(3-)  (cytosol)
   Genes: HJDMNIBI_04540
   Rhea 15389

104. 3',5'-cyclic-nucleotide phosphodiesterase (PDE1), EC 3.1.4.17, 3.1.4.53
   3',5'-cyclic AMP(1-) + H2O => adenosine 5'-monophosphate(2-) + hydron  (cytosol)
   Genes: HJDMNIBI_02122 or HJDMNIBI_03765
   Rhea 25277

105. Gp4G hydrolase (GP4GH)
   P(1),P(4)-bis(5'-guanosyl) tetraphosphate(4-) + H2O => 2 GDP(3-) + 2 hydron  (cytosol)
   Genes: HJDMNIBI_00551
   Rhea 30203

106. nucleoside-triphosphatase (GTP) (periplasm) (NTP3pp), EC 3.6.1.15, 3.6.1.5, 3.6.5.1
   GTP(4-) + H2O => GDP(3-) + hydron + phosphate  (periplasm)
   Genes: HJDMNIBI_01560
   Rhea 19669

107. 5'-nucleotidase (dGMP) (NTD8pp), EC 3.1.3.5, 3.1.3.89
   2'-deoxyguanosine 5'-monophosphate(2-) + H2O => 2'-deoxyguanosine + phosphate  (periplasm)
   Genes: HJDMNIBI_00174 or HJDMNIBI_00966
   Rhea 29379

108. 2',3'-cyclic-nucleotide phosphodiesterase (UMP) (periplasm) (23PDE2pp), EC 3.1.4.16
   2',3'-cyclic UMP(1-) + H2O => 3'-UMP(2-) + hydron  (periplasm)
   Genes: HJDMNIBI_00349
   Rhea 27878

109. 3'-nucleotidase (UMP) (periplasm) (3NTD2pp), EC 3.1.3.6
   3'-UMP(2-) + H2O => phosphate + uridine  (periplasm)
   Genes: HJDMNIBI_00349 or HJDMNIBI_00872
   Rhea 27890

110. 2',3'-cyclic-nucleotide phosphodiesterase (CMP) (periplasm) (23PDE4pp), EC 3.1.4.16
   2',3'-cyclic CMP(1-) + H2O => 3'-CMP(2-) + hydron  (periplasm)
   Genes: HJDMNIBI_00349
   Rhea 27882

111. 3'-nucleotidase (CMP) (periplasm) (3NTD4pp), EC 3.1.3.6
   3'-CMP(2-) + H2O => cytidine + phosphate  (periplasm)
   Genes: HJDMNIBI_00349 or HJDMNIBI_00872 or HJDMNIBI_00872
   Rhea 27894

112. 2',3'-cyclic-nucleotide phosphodiesterase (GMP) (periplasm) (23PDE9pp), EC 3.1.4.16
   2',3'-cyclic GMP(1-) + H2O => guanosine 3'-monophosphate(2-) + hydron  (periplasm)
   Genes: HJDMNIBI_00349
   Rhea 27858

113. 3'-nucleotidase (GMP) (periplasm) (3NTD9pp), EC 3.1.3.6
   guanosine 3'-monophosphate(2-) + H2O => guanosine + phosphate  (periplasm)
   Genes: HJDMNIBI_00349 or HJDMNIBI_00872
   Rhea 27862

114. 5'-nucleotidase (XMP) (NTD10pp), EC 3.1.3.5
   H2O + 5'-xanthylate(2-) => phosphate + xanthosine  (periplasm)
   Genes: HJDMNIBI_00174 or HJDMNIBI_00966
   Rhea 28530

115. 5'-nucleotidase (dUMP) (NTD1pp), EC 3.1.3.5, 3.1.3.89
   dUMP(2-) + H2O => 2'-deoxyuridine + phosphate  (periplasm)
   Genes: HJDMNIBI_00966 or HJDMNIBI_00174
   Rhea 29355

116. 5'-nucleotidase (UMP) (NTD2pp), EC 3.1.3.5
   H2O + uridine 5'-monophosphate(2-) => phosphate + uridine  (periplasm)
   Genes: HJDMNIBI_00174 or HJDMNIBI_00966 or HJDMNIBI_00872
   Rhea 29359

117. 5'-nucleotidase (dCMP) (NTD3pp), EC 3.1.3.5, 3.1.3.89
   2'-deoxycytosine 5'-monophosphate(2-) + H2O => 2'-deoxycytidine + phosphate  (periplasm)
   Genes: HJDMNIBI_00966 or HJDMNIBI_00174
   Rhea 29363

118. 5'-nucleotidase (CMP) (NTD4pp), EC 3.1.3.5, 3.1.3.91
   cytidine 5'-monophosphate(2-) + H2O => cytidine + phosphate  (periplasm)
   Genes: HJDMNIBI_00966 or HJDMNIBI_00174 or HJDMNIBI_00872
   Rhea 29367

119. 5'-nucleotidase (dTMP) (NTD5pp), EC 3.1.3.35, 3.1.3.5, 3.1.3.89
   dTMP(2-) + H2O => phosphate + thymidine  (periplasm)
   Genes: HJDMNIBI_00174 or HJDMNIBI_00966
   Rhea 11080

120. 5'-nucleotidase (dAMP) (NTD6pp), EC 3.1.3.5, 3.1.3.89
   2'-deoxyadenosine 5'-monophosphate(2-) + H2O => 2'-deoxyadenosine + phosphate  (periplasm)
   Genes: HJDMNIBI_00966 or HJDMNIBI_00174
   Rhea 29371

121. 5'-nucleotidase (AMP) (NTD7pp), EC 3.1.3.5
   adenosine 5'-monophosphate(2-) + H2O => adenosine + phosphate  (periplasm)
   Genes: HJDMNIBI_00966 or HJDMNIBI_00174 or HJDMNIBI_00872
   Rhea 29375

122. 5'-nucleotidase (GMP) (NTD9pp), EC 3.1.3.5
   guanosine 5'-monophosphate(2-) + H2O => guanosine + phosphate  (periplasm)
   Genes: HJDMNIBI_00966 or HJDMNIBI_00174 or HJDMNIBI_00872
   Rhea 27714

123. 5'-nucleotidase (dIMP) (periplasm) (NTD12pp)
   2'-deoxyinosine 5'-phosphate(2-) + H2O => 2'-deoxyinosine + phosphate  (periplasm)
   Genes: HJDMNIBI_00966 or HJDMNIBI_00174
   Rhea 29383

124. 2',3'-cyclic-nucleotide phosphodiesterase (AMP) (periplasm) (23PDE7pp), EC 3.1.4.16
   2',3'-cyclic AMP(1-) + H2O => 3'-AMP(2-) + hydron  (periplasm)
   Genes: HJDMNIBI_00349
   Rhea 27886

125. 3'-nucleotidase (AMP) (periplasm) (3NTD7pp), EC 3.1.3.6
   3'-AMP(2-) + H2O => adenosine + phosphate  (periplasm)
   Genes: HJDMNIBI_00349 or HJDMNIBI_00872
   Rhea 27898

126. 5'-nucleotidase (IMP) (NTD11pp), EC 3.1.3.5, 3.1.3.99
   H2O + IMP(2-) => inosine + phosphate  (periplasm)
   Genes: HJDMNIBI_00966 or HJDMNIBI_00174
   Rhea 27718

127. 3',5'-cyclic-nucleotide phosphodiesterase (PDE4), EC 3.1.4.17, 3.1.4.35
   3',5'-cyclic GMP(1-) + H2O => guanosine 5'-monophosphate(2-) + hydron  (cytosol)
   Genes: HJDMNIBI_02122
   Rhea 16957

128. linear diguanylate phosphodiesterase (LDGUNPD)
   pGpG(3-) + H2O => 2 guanosine 5'-monophosphate(2-) + hydron  (cytosol)
   Genes: HJDMNIBI_01946

Genes: HJDMNIBI_00737, HJDMNIBI_00623, HJDMNIBI_00960, HJDMNIBI_03216, HJDMNIBI_04564, HJDMNIBI_01717, HJDMNIBI_04342, HJDMNIBI_00483, HJDMNIBI_00599, HJDMNIBI_03453, HJDMNIBI_02779, HJDMNIBI_00654, HJDMNIBI_00485, HJDMNIBI_03107, HJDMNIBI_03499, HJDMNIBI_01892, HJDMNIBI_00963, HJDMNIBI_03415, HJDMNIBI_00474, HJDMNIBI_01139, HJDMNIBI_03003, HJDMNIBI_01724, HJDMNIBI_01489, HJDMNIBI_00664, HJDMNIBI_03195, HJDMNIBI_04119, HJDMNIBI_00955, HJDMNIBI_02291, HJDMNIBI_04404, HJDMNIBI_04374, HJDMNIBI_01681, HJDMNIBI_02674, HJDMNIBI_02961, HJDMNIBI_02432, HJDMNIBI_01484, HJDMNIBI_03971, HJDMNIBI_02853, HJDMNIBI_02778, HJDMNIBI_00831, HJDMNIBI_01108, HJDMNIBI_00551, HJDMNIBI_04540, HJDMNIBI_00290, HJDMNIBI_00450, HJDMNIBI_03397, HJDMNIBI_03603, HJDMNIBI_02884, HJDMNIBI_04317, HJDMNIBI_00302, HJDMNIBI_01560, HJDMNIBI_00174, HJDMNIBI_00966, HJDMNIBI_00349, HJDMNIBI_00872, HJDMNIBI_03636, HJDMNIBI_00531, HJDMNIBI_02544, HJDMNIBI_03552, HJDMNIBI_03553, HJDMNIBI_03554, HJDMNIBI_04366, HJDMNIBI_02122, HJDMNIBI_03765, HJDMNIBI_00496, HJDMNIBI_02857, HJDMNIBI_02856, HJDMNIBI_02001, HJDMNIBI_02471, HJDMNIBI_02171, HJDMNIBI_01612, HJDMNIBI_02123, HJDMNIBI_02780, HJDMNIBI_00874, HJDMNIBI_02640, HJDMNIBI_01590, HJDMNIBI_01946, HJDMNIBI_01589, HJDMNIBI_02175, HJDMNIBI_02533, HJDMNIBI_01592, HJDMNIBI_00256, HJDMNIBI_01591, HJDMNIBI_01588, HJDMNIBI_01593